One subsystem of 655813.19 (emmamglass/ProbioticsAndWomensHealth), a genome-scale metabolic model of Streptococcus oralis ATCC 35037: 11 reactions and 6 genes.
The model file names no subsystems; reactions are grouped by the subsystem or pathway that their identifiers have in BiGG, VMH, KEGG or MetaCyc, so a group may be only a fragment of its pathway.
Identifiers like efc:EFAU004_02307 are KEGG genes, often of other species, which seem to stand in for this genome's matching genes.

1. R08774, EC 2.1.1.201
   2-Polyprenyl-6-methoxy-1,4-benzoquinone + S-Adenosyl-L-methionine ⇌ 2-Polyprenyl-3-methyl-6-methoxy-1,4-benzoquinone + S-Adenosyl-homocysteine + H+  (cytosol)
   Genes: efc:EFAU004_02307 or sor:SOR_0702

2. S-Adenosyl-L-Methione:Demethylmenaquinone Methyltransferase, EC 2.1.1.163
   2dmmq7 + S-Adenosyl-L-methionine ⇌ mql7 + S-Adenosyl-homocysteine + H+  (cytosol)
   Genes: efc:EFAU004_02307 or sor:SOR_0702

3. S-adenosyl-L-methione:demethylmenaquinol methyltransferase, EC 2.1.1.163
   Demethylmenaquinol + S-Adenosyl-L-methionine ⇌ Menaquinol + S-Adenosyl-homocysteine + H+  (cytosol)
   Genes: efc:EFAU004_02307 or sor:SOR_0702

4. R05614, EC 2.1.1.64
   2-Octaprenyl-3-methyl-5-hydroxy-6-methoxy-1,4-benzoquinone + S-Adenosyl-L-methionine ⇌ Ubiquinone-8 + S-Adenosyl-homocysteine + 3 H+  (cytosol)
   Genes: blau:DQQ01_10870 or abao:BEQ56_10890

5. S-Adenosyl-L-Methionine:3-(All-Trans-Octaprenyl)Benzene-1,2-Diol 2-O-Methyltransferase, EC 2.1.1.222
   2-Octaprenyl-6-hydroxyphenol + S-Adenosyl-L-methionine ⇌ 2-Octaprenyl-6-methoxyphenol + S-Adenosyl-homocysteine + H+  (cytosol)
   Genes: blau:DQQ01_10870 or abao:BEQ56_10890

6. S-Adenosyl-L-Methionine:3-Polyprenylcatechol 1-O-Methyltransferase;, EC 2.1.1.-, 2.1.1.222
   3-Polyprenylcatechol + S-Adenosyl-L-methionine ⇌ 2-Polyprenyl-6-methoxyphenol + S-Adenosyl-homocysteine + H+  (cytosol)
   Genes: blau:DQQ01_10870 or abao:BEQ56_10890

7. R08781, EC 2.1.1.114, 2.1.1.64
   2-Polyprenyl-3-methyl-5-hydroxy-6-methoxy-1,4-benzoquinone + S-Adenosyl-L-methionine ⇌ Q + S-Adenosyl-homocysteine  (cytosol)
   Genes: blau:DQQ01_10870 or abao:BEQ56_10890

8. rxn03397_c, EC 2.1.1.201
   2-Octaprenyl-6-methoxy-1,4-benzoquinone + S-Adenosyl-L-methionine → 2-Octaprenyl-3-methyl-6-methoxy-1,4-benzoquinone + S-Adenosyl-homocysteine + H+  (cytosol)
   Genes: efc:EFAU004_02307 or sor:SOR_0702

9. rxn04674, EC 2.1.1.163
   Demethylphylloquinone + S-Adenosyl-L-methionine → Vitamin K1 + S-Adenosyl-homocysteine + H+  (cytosol)
   Genes: efc:EFAU004_02307 or sor:SOR_0702

10. Tyrosine Transaminase, EC 2.6.1.1, 2.6.1.5, 2.6.1.57
   2-Oxoglutarate + L-Tyrosine ⇌ p-hydroxyphenylpyruvate + L-Glutamate  (cytosol)
   Genes: mdv:C5Q96_00430

11. R07501, EC 2.1.1.-, 2.1.1.295
   2-Methyl-6-phytylquinol + S-Adenosyl-L-methionine → 2,3-Dimethyl-5-phytylquinol + S-Adenosyl-homocysteine + H+  (cytosol)
   Genes: pbm:CL52_05635

Genes: efc:EFAU004_02307, sor:SOR_0702, blau:DQQ01_10870, abao:BEQ56_10890, mdv:C5Q96_00430, pbm:CL52_05635

Subsystem: Ubiquinone and other terpenoid-quinone biosynthesis